Phosphatidylethanolamine Biosynthesis PE(22:5(4Z,7Z,10Z,13Z,16Z)/22:5(7Z,10Z,13Z,16Z,19Z)) (SMP0082660, PW083678)

Organism: Bos taurus
Category: Metabolite Pathway / Metabolic
Propagated by homology from SMP0015776

Summary:
Phosphatidylethanolamines (PE) are a class of phospholipids that incorporate a phosphoric acid headgroup into a diacylglycerol backbone. They are the second most abundant phospholipid in eukaryotic cell membranes, and contrary to phosphatidylcholine, it is concentrated with phosphatidylserine in the cell membrane's inner leaflet. In the visualization, all enzymes that are dark green in colour are membrane-localized. The first pathway synthesizes phosphatidylethanolamine from ethanolamine via the Kennedy pathway. First, the cytosol-localized enzyme choline/ethanolamine kinase catalyzes the conversion of choline into phosphocholine. Second, choline-phosphate cytidylyltransferase, localized to the endoplasmic reticulum membrane, catalyzes the conversion of phosphocholine to CDP-choline. Last, choline/ethanolaminephosphotransferase catalyzes phosphatidylcholine biosynthesis from CDP-choline. It requires either magnesium or manganese ions as cofactors. Phosphatidylethanolamine is also synthesized from phosphatidylserine at the mitochondrial inner membrane by phosphatidylserine decarboxylase. Phosphatidylserine, itself, is synthesized using a base-exchange reaction with phosphatidylcholine. This reaction is catalyzed by phosphatidylserine synthase which is located in the endoplasmic reticulum membrane.

Proteins:
Phosphatidylserine decarboxylase proenzyme, mitochondrial (PISD, Q58DH2); Ethanolamine-phosphate cytidylyltransferase (PCYT2, Q5EA75); Choline kinase alpha (CHKA, F1MI39); Phosphatidylserine synthase 1 (PTDSS1, Q2KHY9); Ethanolaminephosphotransferase 1 (SELENOI, Q17QM4)

Metabolites:
Adenosine diphosphate; Adenosine triphosphate; CDP-Ethanolamine; Carbon dioxide; Choline; Cytidine monophosphate; Cytidine triphosphate; DG(22:5(4Z,7Z,10Z,13Z,16Z)/22:5(7Z,10Z,13Z,16Z,19Z)/0:0); Ethanolamine; Hydrogen Ion; L-Serine; O-Phosphoethanolamine; PC(22:5(4Z,7Z,10Z,13Z,16Z)/22:5(7Z,10Z,13Z,16Z,19Z)); PE(22:5(4Z,7Z,10Z,13Z,16Z)/22:5(7Z,10Z,13Z,16Z,19Z)); PS(22:5(4Z,7Z,10Z,13Z,16Z)/22:5(7Z,10Z,13Z,16Z,19Z)); Pyrophosphate

Reactions and transport:
1. L-Serine + PC(22:5(4Z,7Z,10Z,13Z,16Z)/22:5(7Z,10Z,13Z,16Z,19Z)) => Choline + PS(22:5(4Z,7Z,10Z,13Z,16Z)/22:5(7Z,10Z,13Z,16Z,19Z)); enzyme: Phosphatidylserine synthase 1 (PTDSS1); EC 2.7.8.-
2. Transport: PS(22:5(4Z,7Z,10Z,13Z,16Z)/22:5(7Z,10Z,13Z,16Z,19Z)) [Endoplasmic Reticulum Membrane] => PS(22:5(4Z,7Z,10Z,13Z,16Z)/22:5(7Z,10Z,13Z,16Z,19Z)) [Mitochondrial Inner Membrane]
3. PS(22:5(4Z,7Z,10Z,13Z,16Z)/22:5(7Z,10Z,13Z,16Z,19Z)) => PE(22:5(4Z,7Z,10Z,13Z,16Z)/22:5(7Z,10Z,13Z,16Z,19Z)) + Carbon dioxide; enzyme: Phosphatidylserine decarboxylase proenzyme, mitochondrial (PISD)
4. Transport: PE(22:5(4Z,7Z,10Z,13Z,16Z)/22:5(7Z,10Z,13Z,16Z,19Z)) [Endoplasmic Reticulum Membrane] => PE(22:5(4Z,7Z,10Z,13Z,16Z)/22:5(7Z,10Z,13Z,16Z,19Z)) [Mitochondrial Inner Membrane]
5. Ethanolamine + Adenosine triphosphate => Adenosine diphosphate + Hydrogen Ion + O-Phosphoethanolamine; enzyme: Choline kinase alpha (CHKA); EC 2.7.1.82
6. Cytidine triphosphate + O-Phosphoethanolamine => CDP-Ethanolamine + Pyrophosphate; enzyme: Ethanolamine-phosphate cytidylyltransferase (PCYT2); EC 2.7.7.14
7. CDP-Ethanolamine + DG(22:5(4Z,7Z,10Z,13Z,16Z)/22:5(7Z,10Z,13Z,16Z,19Z)/0:0) => Cytidine monophosphate + PE(22:5(4Z,7Z,10Z,13Z,16Z)/22:5(7Z,10Z,13Z,16Z,19Z)); enzyme: Ethanolaminephosphotransferase 1 (SELENOI)

Linked pathways:
Phosphatidylcholine Biosynthesis via PC(22:5(4Z,7Z,10Z,13Z,16Z)/22:5(7Z,10Z,13Z,16Z,19Z))

References:
PMID 19393038, PMID 16305752, PMID 6859873